De Novo Triacylglycerol Biosynthesis TG(14:1(9Z)/18:0/22:1(13Z)) (SMP0073209, PW074225)

Organism: Bos taurus
Category: Metabolic
Propagated by homology from PW021580

Summary
A triglyceride (TG, triacylglycerol, TAG, or triacylglyceride) is an ester derived from glycerol and three fatty acids. Triglycerides are the main constituents of body fat in humans and other animals, as well as vegetable fat. They are also present in the blood to enable the bidirectional transference of adipose fat and blood glucose from the liver, and are a major component of human skin oils (Wikipedia). De novo biosynthesis of triglycerides is also known as the phosphatidic acid pathway, and it is mainly associated with the liver and adipose tissue. All membrane-localized enzymes are coloured dark green in the image. First, dihydroxyacetone phosphate (or glycerone phosphate) from glycolysis is used by the cytosolic enzyme glycerol-3-phosphate dehydrogenase [NAD(+)] to synthesize sn-glycerol 3-phosphate. Second, the mitochondrial outer membrane enzyme glycerol-3-phosphate acyltransferase esterifies an acyl-group to the sn-1 position of sn-glycerol 3-phosphate to form 1-acyl-sn-glycerol 3-phosphate (lysophosphatidic acid or LPA). The next three steps are localized to the endoplasmic reticulum membrane. The enzyme 1-acyl-sn-glycerol-3-phosphate acyltransferase converts LPA into phosphatidic acid (1,2-diacyl-sn-glycerol 3-phosphate) by esterifying an acyl-group to the sn-2 position of the glycerol backbone. Next, magnesium-dependent phosphatidate phosphatase catalyzes the conversion of phosphatidic acid into diacylglycerol. Last, the enzyme diacylglycerol O-acyltransferase synthesizes triacylglycerol from diacylglycerol and a fatty acyl-CoA.

Proteins
Glycerol-3-phosphate dehydrogenase [NAD(+)], cytoplasmic (GPD1, Q5EA88); Dihydroxyacetone phosphate acyltransferase (GNPAT, A4IF87); Lipin 1 (LPIN1, E1BPE8); Diacylglycerol O-acyltransferase 1 (DGAT1, Q8MK44); 1-acyl-sn-glycerol-3-phosphate acyltransferase alpha (AGPAT1, Q95JH2)

Metabolites
Coenzyme A; DG(14:1(9Z)/18:0/0:0); Dihydroxyacetone phosphate; Erucoyl-CoA; Glycerol 3-phosphate; Hydrogen Ion; LPA(14:1(9Z)/0:0); Myristoleoyl-CoA; NAD; NADH; PA(14:1(9Z)/18:0); Phosphate; Stearoyl-CoA; TG(14:1(9Z)/18:0/22:1(13Z)); Water

Steps
1. NADH + Dihydroxyacetone phosphate + Hydrogen Ion => NAD + Glycerol 3-phosphate; catalysed by Glycerol-3-phosphate dehydrogenase [NAD(+)], cytoplasmic (GPD1)
2. Myristoleoyl-CoA + Glycerol 3-phosphate => Coenzyme A + LPA(14:1(9Z)/0:0); catalysed by Dihydroxyacetone phosphate acyltransferase (GNPAT)
3. Transport: LPA(14:1(9Z)/0:0) [Mitochondrial Outer Membrane] => LPA(14:1(9Z)/0:0) [Endoplasmic Reticulum Membrane]
4. Stearoyl-CoA + LPA(14:1(9Z)/0:0) => Coenzyme A + PA(14:1(9Z)/18:0); catalysed by 1-acyl-sn-glycerol-3-phosphate acyltransferase alpha (AGPAT1)
5. Water + PA(14:1(9Z)/18:0) => DG(14:1(9Z)/18:0/0:0) + Phosphate; catalysed by Lipin 1 (LPIN1)
6. DG(14:1(9Z)/18:0/0:0) + Erucoyl-CoA => Coenzyme A + TG(14:1(9Z)/18:0/22:1(13Z)); catalysed by Diacylglycerol O-acyltransferase 1 (DGAT1)

Linked pathways
Glycolysis via Dihydroxyacetone phosphate

References
PMID 8944226